# Biosynthesis of secondary metabolites - Marinomonas mediterranea (part 1 of 2)
KEGG pathway mme01110
Organism: Marinomonas mediterranea (Prokaryotes > Bacteria > other Gammaproteobacteria > Marinomonas)
The steps and any description are KEGG's general ones. This genome's genes are matched to them by orthology.
Only part of this genome's gene assignments is listed here.
Class: Pathway map

Heme biosynthesis, plants and bacteria, glutamate => heme (module M00121, complete in this genome):
1. L-Glutamate <=> L-Glutamyl-tRNA(Glu). tRNA(Glu) + L-Glutamate + ATP <=> L-Glutamyl-tRNA(Glu) + Diphosphate + AMP (R05578, EC 6.1.1.17). Catalysed by glutamyl-tRNA synthetase: Marme_1445.
2. L-Glutamyl-tRNA(Glu) <=> (S)-4-Amino-5-oxopentanoate. L-Glutamyl-tRNA(Glu) + NADPH + H+ <=> (S)-4-Amino-5-oxopentanoate + tRNA(Glu) + NADP+ (R04109, EC 1.2.1.70). Catalysed by glutamyl-tRNA reductase: Marme_2964.
3. (S)-4-Amino-5-oxopentanoate <=> 5-Aminolevulinate. 5-Aminolevulinate <=> (S)-4-Amino-5-oxopentanoate (R02272, EC 5.4.3.8). Catalysed by glutamate-1-semialdehyde 2,1-aminomutase: Marme_3188.
4. 5-Aminolevulinate <=> Porphobilinogen. 2 5-Aminolevulinate <=> Porphobilinogen + 2 H2O (R00036, EC 4.2.1.24). Catalysed by porphobilinogen synthase: Marme_3465.
5. Porphobilinogen <=> Hydroxymethylbilane. 4 Porphobilinogen + H2O <=> Hydroxymethylbilane + 4 Ammonia (R00084, EC 2.5.1.61). Catalysed by hydroxymethylbilane synthase: Marme_2954.
6. Hydroxymethylbilane <=> Uroporphyrinogen III. Hydroxymethylbilane <=> Uroporphyrinogen III + H2O (R03165, EC 4.2.1.75). Catalysed by uroporphyrinogen-III synthase: Marme_2955.
7. Uroporphyrinogen III <=> Coproporphyrinogen III. Uroporphyrinogen III <=> Coproporphyrinogen III + 4 CO2 (R03197, EC 4.1.1.37). Catalysed by uroporphyrinogen decarboxylase: Marme_3381.
8. Coproporphyrinogen III <=> Protoporphyrinogen IX. Coproporphyrinogen III + Oxygen <=> Protoporphyrinogen IX + 2 CO2 + 2 H2O (R03220, EC 1.3.3.3). Catalysed by coproporphyrinogen III oxidase: Marme_0069. Alternatively: Coproporphyrinogen III + 2 S-Adenosyl-L-methionine <=> Protoporphyrinogen IX + 2 CO2 + 2 L-Methionine + 2 5'-Deoxyadenosine (R06895, EC 1.3.98.3). Catalysed by oxygen-independent coproporphyrinogen III oxidase: Marme_2170.
9. Protoporphyrinogen IX => Protoporphyrin. Protoporphyrinogen IX + 3 Acceptor <=> Protoporphyrin + 3 Reduced acceptor (R12605, EC 1.3.99.-). Catalysed by protoporphyrinogen IX oxidase: Marme_3189.
10. Protoporphyrin <=> Heme. Protoporphyrin + Fe2+ <=> Heme + 2 H+ (R00310, EC 4.98.1.1). Catalysed by protoporphyrin/coproporphyrin ferrochelatase: Marme_2151.

Riboflavin biosynthesis, plants and bacteria, GTP => riboflavin/FMN/FAD (module M00125, complete in this genome):
1. GTP <=> 2,5-Diamino-6-(5-phospho-D-ribosylamino)pyrimidin-4(3H)-one. GTP + 4 H2O <=> Formate + 2,5-Diamino-6-(5-phospho-D-ribosylamino)pyrimidin-4(3H)-one + 2 Orthophosphate (R00425, EC 3.5.4.25). Catalysed by GTP cyclohydrolase II: Marme_2059; 3,4-dihydroxy 2-butanone 4-phosphate synthase / GTP cyclohydrolase II: Marme_0499.
2. 2,5-Diamino-6-(5-phospho-D-ribosylamino)pyrimidin-4(3H)-one <=> 5-Amino-6-(5'-phosphoribosylamino)uracil. 2,5-Diamino-6-(5-phospho-D-ribosylamino)pyrimidin-4(3H)-one + H2O <=> 5-Amino-6-(5'-phosphoribosylamino)uracil + Ammonia (R03459, EC 3.5.4.26). Catalysed by diaminohydroxyphosphoribosylaminopyrimidine deaminase / 5-amino-6-(5-phosphoribosylamino)uracil reductase: Marme_0498.
3. 5-Amino-6-(5'-phosphoribosylamino)uracil <=> 5-Amino-6-(5'-phospho-D-ribitylamino)uracil. 5-Amino-6-(5'-phospho-D-ribitylamino)uracil + NADP+ <=> 5-Amino-6-(5'-phosphoribosylamino)uracil + NADPH + H+ (R03458, EC 1.1.1.193). Catalysed by diaminohydroxyphosphoribosylaminopyrimidine deaminase / 5-amino-6-(5-phosphoribosylamino)uracil reductase: Marme_0498.
4. 5-Amino-6-(5'-phospho-D-ribitylamino)uracil <=> 5-Amino-6-(1-D-ribitylamino)uracil. 5-Amino-6-(5'-phospho-D-ribitylamino)uracil + H2O <=> 5-Amino-6-(1-D-ribitylamino)uracil + Orthophosphate (R07280, EC 3.1.3.104). Catalysed by FMN hydrolase / 5-amino-6-(5-phospho-D-ribitylamino)uracil phosphatase: Marme_2947.
5. New starting compound: D-Ribulose 5-phosphate <=> L-3,4-Dihydroxybutan-2-one 4-phosphate. D-Ribulose 5-phosphate <=> L-3,4-Dihydroxybutan-2-one 4-phosphate + Formate (R07281, EC 4.1.99.12). Catalysed by 3,4-dihydroxy 2-butanone 4-phosphate synthase / GTP cyclohydrolase II: Marme_0499.
6. 5-Amino-6-(1-D-ribitylamino)uracil + L-3,4-Dihydroxybutan-2-one 4-phosphate <=> 6,7-Dimethyl-8-(D-ribityl)lumazine. 5-Amino-6-(1-D-ribitylamino)uracil + L-3,4-Dihydroxybutan-2-one 4-phosphate <=> 6,7-Dimethyl-8-(D-ribityl)lumazine + 2 H2O + Orthophosphate (R04457, EC 2.5.1.78). Catalysed by 6,7-dimethyl-8-ribityllumazine synthase: Marme_0500, Marme_1272.
7. 6,7-Dimethyl-8-(D-ribityl)lumazine <=> Riboflavin. 2 6,7-Dimethyl-8-(D-ribityl)lumazine <=> Riboflavin + 5-Amino-6-(1-D-ribitylamino)uracil (R00066, EC 2.5.1.9). Catalysed by riboflavin synthase: Marme_1111.
8. Riboflavin <=> FMN. ATP + Riboflavin <=> ADP + FMN (R00549, EC 2.7.1.26). Catalysed by riboflavin kinase / FMN adenylyltransferase: Marme_0296.
9. FMN <=> FAD. ATP + FMN <=> Diphosphate + FAD (R00161, EC 2.7.7.2). Catalysed by riboflavin kinase / FMN adenylyltransferase: Marme_0296.

Threonine biosynthesis, aspartate => homoserine => threonine (module M00018, complete in this genome):
1. L-Aspartate <=> 4-Phospho-L-aspartate. ATP + L-Aspartate <=> ADP + 4-Phospho-L-aspartate (R00480, EC 2.7.2.4). Catalysed by aspartate kinase: Marme_0751, Marme_1058.
2. 4-Phospho-L-aspartate <=> L-Aspartate 4-semialdehyde. L-Aspartate 4-semialdehyde + Orthophosphate + NADP+ <=> 4-Phospho-L-aspartate + NADPH + H+ (R02291, EC 1.2.1.11). Catalysed by aspartate-semialdehyde dehydrogenase: Marme_2273.
3. L-Aspartate 4-semialdehyde <=> L-Homoserine. L-Homoserine + NAD+ <=> L-Aspartate 4-semialdehyde + NADH + H+ (R01773, EC 1.1.1.3). Catalysed by homoserine dehydrogenase: Marme_0691, Marme_3969. Alternatively: L-Homoserine + NADP+ <=> L-Aspartate 4-semialdehyde + NADPH + H+ (R01775, EC 1.1.1.3). Catalysed by homoserine dehydrogenase: Marme_0691, Marme_3969.
4. L-Homoserine <=> O-Phospho-L-homoserine. ATP + L-Homoserine <=> ADP + O-Phospho-L-homoserine (R01771, EC 2.7.1.39). Catalysed by homoserine kinase type II: Marme_0198.
5. O-Phospho-L-homoserine <=> L-Threonine. O-Phospho-L-homoserine + H2O <=> L-Threonine + Orthophosphate (R01466, EC 4.2.3.1). Catalysed by threonine synthase: Marme_0692.

Histidine biosynthesis, PRPP => histidine (module M00026, complete in this genome):
1. 5-Phospho-alpha-D-ribose 1-diphosphate <=> 1-(5-Phospho-D-ribosyl)-ATP. Reaction R01071.
2. 1-(5-Phospho-D-ribosyl)-ATP <=> Phosphoribosyl-AMP. 1-(5-Phospho-D-ribosyl)-ATP + H2O <=> Phosphoribosyl-AMP + Diphosphate (R04035, EC 3.6.1.31). Catalysed by phosphoribosyl-ATP pyrophosphohydrolase: Marme_3473.
3. Phosphoribosyl-AMP <=> 5-(5-Phospho-D-ribosylaminoformimino)-1-(5-phosphoribosyl)-imidazole-4-carboxamide. Reaction R04037.
4. 5-(5-Phospho-D-ribosylaminoformimino)-1-(5-phosphoribosyl)-imidazole-4-carboxamide <=> N-(5'-Phospho-D-1'-ribulosylformimino)-5-amino-1-(5''-phospho-D-ribosyl)-4-imidazolecarboxamide (R04640, EC 5.3.1.16). Catalysed by phosphoribosylformimino-5-aminoimidazole carboxamide ribotide isomerase: Marme_2596.
5. N-(5'-Phospho-D-1'-ribulosylformimino)-5-amino-1-(5''-phospho-D-ribosyl)-4-imidazolecarboxamide <=> D-erythro-1-(Imidazol-4-yl)glycerol 3-phosphate. Reaction R04558.
6. D-erythro-1-(Imidazol-4-yl)glycerol 3-phosphate <=> 3-(Imidazol-4-yl)-2-oxopropyl phosphate. Reaction R03457.
7. 3-(Imidazol-4-yl)-2-oxopropyl phosphate <=> L-Histidinol phosphate. L-Histidinol phosphate + 2-Oxoglutarate <=> 3-(Imidazol-4-yl)-2-oxopropyl phosphate + L-Glutamate (R03243, EC 2.6.1.9). Catalysed by histidinol-phosphate aminotransferase: Marme_1000.
8. L-Histidinol phosphate <=> L-Histidinol. Reaction R03013.
9. L-Histidinol <=> L-Histidinal. L-Histidinol + NAD+ <=> L-Histidinal + NADH + H+ (R03012, EC 1.1.1.23). Catalysed by histidinol dehydrogenase: Marme_1788.
10. L-Histidinal <=> L-Histidine. L-Histidinal + H2O + NAD+ <=> L-Histidine + NADH + H+ (R01163, EC 1.1.1.23). Catalysed by histidinol dehydrogenase: Marme_1788.

Pantothenate biosynthesis, valine/L-aspartate => pantothenate (module M00119, complete in this genome):
1. L-Valine <=> 3-Methyl-2-oxobutanoic acid. L-Valine + 2-Oxoglutarate <=> 3-Methyl-2-oxobutanoic acid + L-Glutamate (R01214, EC 2.6.1.42). Catalysed by branched-chain amino acid aminotransferase: Marme_0212.
2. 3-Methyl-2-oxobutanoic acid <=> 2-Dehydropantoate. 5,10-Methylenetetrahydrofolate + 3-Methyl-2-oxobutanoic acid + H2O <=> Tetrahydrofolate + 2-Dehydropantoate (R01226, EC 2.1.2.11). Catalysed by 3-methyl-2-oxobutanoate hydroxymethyltransferase: Marme_3609.
3. 2-Dehydropantoate <=> (R)-Pantoate. Reaction R02472.
4. New starting compound: L-Aspartate <=> beta-Alanine. L-Aspartate <=> beta-Alanine + CO2 (R00489, EC 4.1.1.11). Catalysed by aspartate 1-decarboxylase: Marme_1134; tyrosine decarboxylase / aspartate 1-decarboxylase: Marme_2120.
5. (R)-Pantoate + beta-Alanine <=> Pantothenate. ATP + (R)-Pantoate + beta-Alanine <=> AMP + Diphosphate + Pantothenate (R02473, EC 6.3.2.1). Catalysed by pantoate--beta-alanine ligase: Marme_3610.

Tryptophan biosynthesis, chorismate => tryptophan (module M00023, complete in this genome):
1. Chorismate <=> Anthranilate. Chorismate + Ammonia <=> Anthranilate + Pyruvate + H2O (R00985, EC 4.1.3.27). Catalysed by anthranilate synthase component I: Marme_3565; anthranilate synthase component II: Marme_1027, Marme_3564. Alternatively: Chorismate + L-Glutamine <=> Anthranilate + Pyruvate + L-Glutamate (R00986, EC 4.1.3.27). Catalysed by anthranilate synthase component I: Marme_3565; anthranilate synthase component II: Marme_1027, Marme_3564.
2. Anthranilate <=> N-(5-Phospho-D-ribosyl)anthranilate. Reaction R01073.
3. N-(5-Phospho-D-ribosyl)anthranilate <=> 1-(2-Carboxyphenylamino)-1-deoxy-D-ribulose 5-phosphate. Reaction R03509.
4. 1-(2-Carboxyphenylamino)-1-deoxy-D-ribulose 5-phosphate <=> Indoleglycerol phosphate. Reaction R03508.
5. Indoleglycerol phosphate <=> L-Tryptophan. L-Serine + Indoleglycerol phosphate <=> L-Tryptophan + D-Glyceraldehyde 3-phosphate + H2O (R02722, EC 4.2.1.20). Catalysed by tryptophan synthase alpha chain: Marme_2074, Marme_2886; tryptophan synthase beta chain: Marme_2073, Marme_2885.

Cysteine biosynthesis, serine => cysteine (module M00021, complete in this genome):
1. L-Serine <=> O-Acetyl-L-serine. L-Serine + Acetyl-CoA <=> O-Acetyl-L-serine + CoA (R00586, EC 2.3.1.30). Catalysed by serine O-acetyltransferase: Marme_3006.
2. O-Acetyl-L-serine + Hydrogen sulfide <=> L-Cysteine. O-Acetyl-L-serine + Hydrogen sulfide <=> L-Cysteine + Acetate (R00897, EC 2.5.1.47). Catalysed by cysteine synthase: Marme_1801.

Photorespiration (module M00532, partly present):
1. D-Ribulose 1,5-bisphosphate <=> 2-Phosphoglycolate + 3-Phospho-D-glycerate. Reaction R03140.
2. 2-Phosphoglycolate <=> Glycolate. 2-Phosphoglycolate + H2O <=> Glycolate + Orthophosphate (R01334, EC 3.1.3.18). Catalysed by phosphoglycolate phosphatase: Marme_1025.
3. Glycolate + Oxygen <=> Glyoxylate + Hydrogen peroxide (R00475, EC 1.1.3.15). Catalysed by glycolate dehydrogenase FAD-linked subunit: Marme_2202.
4. Hydrogen peroxide <=> Oxygen. Reaction R00009.
5. From the product of step 3: Glyoxylate + L-Glutamate <=> 2-Oxoglutarate + Glycine. Glycine + 2-Oxoglutarate <=> Glyoxylate + L-Glutamate (R00372, EC 2.6.1.44). Catalysed by alanine-glyoxylate transaminase / serine-glyoxylate transaminase / serine-pyruvate transaminase: Marme_2480.
Alternative to step 5: Glyoxylate => Glycine. L-Alanine + Glyoxylate <=> Pyruvate + Glycine (R00369, EC 2.6.1.44). Catalysed by alanine-glyoxylate transaminase / serine-glyoxylate transaminase / serine-pyruvate transaminase: Marme_2480.
6. Glycine <=> L-Serine. 5,10-Methylenetetrahydrofolate + Glycine + H2O <=> Tetrahydrofolate + L-Serine (R00945, EC 2.1.2.1). Catalysed by glycine hydroxymethyltransferase: Marme_2177.
7. L-Serine + Glyoxylate <=> Hydroxypyruvate + Glycine (R00588, EC 2.6.1.45). Catalysed by alanine-glyoxylate transaminase / serine-glyoxylate transaminase / serine-pyruvate transaminase: Marme_2480.
8. Hydroxypyruvate <=> D-Glycerate. D-Glycerate + NAD+ <=> Hydroxypyruvate + NADH + H+ (R01388, EC 1.1.1.29, 1.1.1.81). Catalysed by glycerate dehydrogenase: Marme_2139; glyoxylate/hydroxypyruvate reductase: Marme_1307, Marme_2690. Alternatively: D-Glycerate + NADP+ <=> Hydroxypyruvate + NADPH + H+ (R01392, EC 1.1.1.79, 1.1.1.81). Catalysed by glyoxylate/hydroxypyruvate reductase: Marme_1307, Marme_2690.
9. D-Glycerate <=> 3-Phospho-D-glycerate. ATP + D-Glycerate <=> ADP + 3-Phospho-D-glycerate (R01514, EC 2.7.1.31). Catalysed by D-glycerate 3-kinase: Marme_0662.
10. From the product of step 7: Glycine <=> Ammonia. Glycine + Tetrahydrofolate + NAD+ <=> 5,10-Methylenetetrahydrofolate + Ammonia + CO2 + NADH + H+ (R01221, EC 1.4.1.27). Catalysed by glycine cleavage system P protein (glycine dehydrogenase): Marme_2175; dihydrolipoyl dehydrogenase: Marme_0067, Marme_1515; glycine cleavage system T protein (aminomethyltransferase): Marme_2178; glycine cleavage system H protein: Marme_2176.

Glyoxylate cycle (module M00012, partly present):
1. Acetyl-CoA + Oxaloacetate <=> Citrate. Citrate + CoA <=> Acetyl-CoA + H2O + Oxaloacetate (R00351, EC 2.3.3.1). Catalysed by citrate synthase: Marme_1508.
2. Citrate <=> cis-Aconitate. Citrate <=> cis-Aconitate + H2O (R01325, EC 4.2.1.3). Catalysed by aconitate hydratase 2 / 2-methylisocitrate dehydratase: Marme_2269.
3. cis-Aconitate <=> Isocitrate. Isocitrate <=> cis-Aconitate + H2O (R01900, EC 4.2.1.3). Catalysed by aconitate hydratase 2 / 2-methylisocitrate dehydratase: Marme_2269.
4. Isocitrate <=> Glyoxylate. Isocitrate <=> Succinate + Glyoxylate (R00479, EC 4.1.3.1). Catalysed by isocitrate/methylisocitrate lyase: Marme_1268.
5. Acetyl-CoA + Glyoxylate <=> (S)-Malate. (S)-Malate + CoA <=> Acetyl-CoA + H2O + Glyoxylate (R00472, EC 2.3.3.9). Catalysed by malate synthase: Marme_1269.
6. (S)-Malate <=> Oxaloacetate. Reaction R00342.

Ornithine-ammonia cycle (module M00978, partly present):
1. Ammonia <=> L-Glutamine. ATP + L-Glutamate + Ammonia <=> ADP + Orthophosphate + L-Glutamine (R00253, EC 6.3.1.2). Catalysed by glutamine synthetase: Marme_2449, Marme_3526, Marme_3785, Marme_3800.
2. L-Glutamine <=> Carbamoyl phosphate. 2 ATP + L-Glutamine + HCO3- + H2O <=> 2 ADP + Orthophosphate + L-Glutamate + Carbamoyl phosphate (R00575, EC 6.3.5.5). Catalysed by carbamoyl-phosphate synthase large subunit: Marme_3642; carbamoyl-phosphate synthase small subunit: Marme_3643.
3. Carbamoyl phosphate <=> L-Citrulline. Carbamoyl phosphate + L-Ornithine <=> Orthophosphate + L-Citrulline (R01398, EC 2.1.3.3). Catalysed by ornithine carbamoyltransferase: Marme_2992.
4. L-Citrulline <=> N-(L-Arginino)succinate. ATP + L-Citrulline + L-Aspartate <=> AMP + Diphosphate + N-(L-Arginino)succinate (R01954, EC 6.3.4.5). Catalysed by argininosuccinate synthase: Marme_2931.
5. N-(L-Arginino)succinate <=> L-Arginine. N-(L-Arginino)succinate <=> Fumarate + L-Arginine (R01086, EC 4.3.2.1). Catalysed by argininosuccinate lyase: Marme_2953.
6. L-Arginine <=> CO2 + Ammonia. Reaction R13308.

Phenylalanine biosynthesis, chorismate => phenylpyruvate => phenylalanine (module M00024, partly present):
1. Chorismate <=> Prephenate (R01715, EC 5.4.99.5). Catalysed by chorismate mutase / prephenate dehydratase: Marme_1465.
2. Prephenate <=> Phenylpyruvate. Prephenate <=> Phenylpyruvate + H2O + CO2 (R01373, EC 4.2.1.51). Catalysed by chorismate mutase / prephenate dehydratase: Marme_1465.
3. Phenylpyruvate <=> L-Phenylalanine. L-Phenylalanine + 2-Oxoglutarate <=> Phenylpyruvate + L-Glutamate (R00694, EC 2.6.1.1, 2.6.1.57, 2.6.1.9). Catalysed by aspartate aminotransferase: Marme_4181; histidinol-phosphate aminotransferase: Marme_1000; aromatic-amino-acid transaminase: Marme_3331.

Further reactions:
3-Oxo-OPC8-CoA <=> OPC6-CoA. OPC6-CoA + Acetyl-CoA <=> CoA + 3-Oxo-OPC8-CoA (R07891, EC 2.3.1.16). Catalysed by acetyl-CoA acyltransferase: Marme_2898.
3-Oxo-OPC6-CoA <=> OPC4-CoA. OPC4-CoA + Acetyl-CoA <=> CoA + 3-Oxo-OPC6-CoA (R07895, EC 2.3.1.16). Catalysed by acetyl-CoA acyltransferase: Marme_2898.
3-Oxo-OPC4-CoA <=> (+)-7-Isojasmonic acid CoA. (+)-7-Isojasmonic acid CoA + Acetyl-CoA <=> CoA + 3-Oxo-OPC4-CoA (R07899, EC 2.3.1.16). Catalysed by acetyl-CoA acyltransferase: Marme_2898.
Acetyl-CoA <=> Acetoacetyl-CoA. 2 Acetyl-CoA <=> CoA + Acetoacetyl-CoA (R00238, EC 2.3.1.16, 2.3.1.9). Catalysed by acetyl-CoA C-acetyltransferase: Marme_0433, Marme_2604; acetyl-CoA acyltransferase: Marme_2898.
(S)-3-Methyl-2-oxopentanoic acid <=> L-Isoleucine. L-Isoleucine + 2-Oxoglutarate <=> (S)-3-Methyl-2-oxopentanoic acid + L-Glutamate (R02199, EC 2.6.1.42). Catalysed by branched-chain amino acid aminotransferase: Marme_0212.
Demethylmenaquinol <=> Menaquinol. Demethylmenaquinol + S-Adenosyl-L-methionine <=> Menaquinol + S-Adenosyl-L-homocysteine (R09736, EC 2.1.1.163). Catalysed by demethylmenaquinone methyltransferase / 2-methoxy-6-polyprenyl-1,4-benzoquinol methylase: Marme_3471.
2-Methoxy-6-all-trans-polyprenyl-1,4-benzoquinol <=> 5-Methoxy-2-methyl-3-(all-trans-polyprenyl)benzene-1,4-diol. S-Adenosyl-L-methionine + 2-Methoxy-6-all-trans-polyprenyl-1,4-benzoquinol <=> S-Adenosyl-L-homocysteine + 5-Methoxy-2-methyl-3-(all-trans-polyprenyl)benzene-1,4-diol (R09737, EC 2.1.1.201). Catalysed by demethylmenaquinone methyltransferase / 2-methoxy-6-polyprenyl-1,4-benzoquinol methylase: Marme_3471.
D-Mannose 1-phosphate <=> GDP-mannose. GTP + D-Mannose 1-phosphate <=> Diphosphate + GDP-mannose (R00885, EC 2.7.7.13). Catalysed by mannose-1-phosphate guanylyltransferase: Marme_0635.
2-C-Methyl-D-erythritol 4-phosphate <=> 4-(Cytidine 5'-diphospho)-2-C-methyl-D-erythritol. 2-C-Methyl-D-erythritol 4-phosphate + CTP <=> 4-(Cytidine 5'-diphospho)-2-C-methyl-D-erythritol + Diphosphate (R05633, EC 2.7.7.60). Catalysed by 2-C-methyl-D-erythritol 4-phosphate cytidylyltransferase: Marme_1177.
Uroporphyrinogen III <=> Precorrin 2. 2 S-Adenosyl-L-methionine + Uroporphyrinogen III <=> 2 S-Adenosyl-L-homocysteine + Precorrin 2 (R03194, EC 2.1.1.107). Catalysed by uroporphyrin-III C-methyltransferase: Marme_1352; uroporphyrin-III C-methyltransferase: Marme_2956.
Indoleglycerol phosphate <=> Indole. Indoleglycerol phosphate <=> Indole + D-Glyceraldehyde 3-phosphate (R02340, EC 4.2.1.20). Catalysed by tryptophan synthase alpha chain: Marme_2074, Marme_2886; tryptophan synthase beta chain: Marme_2073, Marme_2885.
Phosphoenolpyruvate + D-Erythrose 4-phosphate <=> 2-Dehydro-3-deoxy-D-arabino-heptonate 7-phosphate. Phosphoenolpyruvate + D-Erythrose 4-phosphate + H2O <=> 2-Dehydro-3-deoxy-D-arabino-heptonate 7-phosphate + Orthophosphate (R01826, EC 2.5.1.54). Catalysed by 3-deoxy-7-phosphoheptulonate synthase: Marme_2313, Marme_2507.
L-4-Hydroxyphenylglycine + L-Arginine + L-Serine <=> Nocardicin G. 5 ATP + 3 L-4-Hydroxyphenylglycine + L-Arginine + L-Serine + H2O <=> 5 AMP + 5 Diphosphate + Nocardicin G + L-4-Hydroxyphenylglycyl-L-arginine (R10880). Catalysed by MbtH protein: Marme_0952, Marme_1355.
Amylose <=> Starch (R02110, EC 2.4.1.18). Catalysed by 1,4-alpha-glucan branching enzyme: Marme_3128.
Starch <=> Maltodextrin. Starch + n H2O <=> (n+1) Maltodextrin (R11261, EC 3.2.1.68). Catalysed by isoamylase: Marme_3129.
Prephenate <=> L-Arogenate. Oxaloacetate + L-Arogenate <=> L-Aspartate + Prephenate (R01731, EC 2.6.1.57). Catalysed by aromatic-amino-acid transaminase: Marme_3331.
3-Methyl-2-oxobutanoic acid + Acetyl-CoA <=> alpha-Isopropylmalate. alpha-Isopropylmalate + CoA <=> Acetyl-CoA + 3-Methyl-2-oxobutanoic acid + H2O (R01213, EC 2.3.3.13). Catalysed by 2-isopropylmalate synthase: Marme_0270.
L-Arogenate <=> L-Phenylalanine. L-Arogenate <=> L-Phenylalanine + H2O + CO2 (R00691, EC 4.2.1.51). Catalysed by chorismate mutase / prephenate dehydratase: Marme_1465.
L-Glutamate + L-Cysteine => gamma-L-Glutamyl-L-cysteine. ATP + L-Glutamate + L-Cysteine <=> ADP + Orthophosphate + gamma-L-Glutamyl-L-cysteine (R00894, EC 6.3.2.2). Catalysed by glutamate---cysteine ligase: Marme_0586.
Acetyl-CoA <=> Malonyl-CoA. ATP + Acetyl-CoA + HCO3- <=> ADP + Orthophosphate + Malonyl-CoA (R00742, EC 6.4.1.2). Catalysed by acetyl-CoA carboxylase carboxyl transferase subunit beta: Marme_2075; acetyl-CoA carboxylase biotin carboxyl carrier protein: Marme_3087.
Acetaldehyde <=> Acetate. Acetaldehyde + NAD+ + H2O <=> Acetate + NADH + H+ (R00710, EC 1.2.1.3). Catalysed by aldehyde dehydrogenase (NAD+): Marme_0939, Marme_2465.
Acetate <=> Acetyl-CoA. ATP + Acetate + CoA <=> AMP + Diphosphate + Acetyl-CoA (R00235, EC 6.2.1.1). Catalysed by acetyl-CoA synthetase: Marme_3118.
Propanoyl-CoA + Acetyl-CoA <=> 2-Methylacetoacetyl-CoA. Propanoyl-CoA + Acetyl-CoA <=> CoA + 2-Methylacetoacetyl-CoA (R00927, EC 2.3.1.16). Catalysed by acetyl-CoA acyltransferase: Marme_2898.
